1170318.3 (emmamglass/PATHGENN): Lysine degradation
Organism: Cutibacterium avidum 44067
5 reactions and 4 genes.
The model file names no subsystems; reactions are grouped by the subsystem or pathway that their identifiers have in BiGG, VMH, KEGG or MetaCyc, so a group may be only a fragment of its pathway.
The model names genes by KEGG entries, such as pac:PPA1261. These are probably homologs, not this organism's own genes.

reaction | equation | compartment | EC | gene rule | PMID
2-Oxoglutarate Dehydrogenase E1 Component, Putative / Oxoglutarate Decarboxylase, Putative / Alpha-Ketoglutaric Dehydrogenase, Putative | 2-Oxoadipate + Lipoamide <=> S-Glutaryldihydrolipoamide-E + CO2 | cytosol | 1.2.4.2 | pac:PPA1261 | -
2-oxoacid dehydrogenase family protein | Glutaryl-CoA + Dihydrolipoamide <=> CoA + H+ + S-Glutaryldihydrolipoamide-E | cytosol | 2.3.1.61 | pra:PALO_07345 | -
glutarate-semialdehyde:NAD+ oxidoreductase | 5-Oxopentanoate + H2O + NAD <=> Glutarate + NADH + 2 H+ | cytosol | 1.2.1.20 | pra:PALO_10180 | -
2,5-Diaminohexanoate:NAD+ oxidoreductase (deaminating) | 2,5-Diaminohexanoate + H2O + NAD <=> 2-Amino-5-oxohexanoate + NADH + NH3 + H+ | cytosol | 1.4.1.12 | pad:TIIST44_04200 | -
2,5-Diaminohexanoate:NADP+ oxidoreductase (deaminating) | H2O + NADP + 2,5-Diaminohexanoate <=> NADPH + NH3 + H+ + 2-Amino-5-oxohexanoate | cytosol | 1.4.1.12 | pad:TIIST44_04200 | -